One carbon pool by folate in Saccharomyces cerevisiae S288C
Subsystem of Model Exported from COBRA Toolbox (hongzhonglu/yeast_GEM_multi_omics_analysis), a genome-scale metabolic model of Saccharomyces cerevisiae S288C. It holds 8 reactions and 5 genes.

1. 5,10-methylenetetrahydrofolate reductase (NADPH) (r_0080)
   5,10-methylenetetrahydrofolate + H+ + NADPH => 5-methyltetrahydrofolate + NADP(+)  (cytoplasm)
   Genes: MET13 [YGL125W] or MET12 [YPL023C]
   Note: model.S(601,63) curated (PR #222)

2. methylenetetrahydrofolate dehydrogenase (NADP) (r_0732)
   5,10-methylenetetrahydrofolate + NADP(+) <=> 5,10-methenyl-THF + NADPH  (cytoplasm)
   Genes: ADE3 [YGR204W]

3. methenyltetrahydrofolate cyclohydrolase (r_0725)
   5,10-methenyl-THF + H2O <=> 10-formyl-THF + H+  (cytoplasm)
   Genes: ADE3 [YGR204W]

4. formate-tetrahydrofolate ligase (r_0446)
   ATP + formate + THF <=> 10-formyl-THF + ADP + phosphate  (cytoplasm)
   Genes: ADE3 [YGR204W]

5. formate-tetrahydrofolate ligase (r_0447)
   ATP + formate + THF <=> 10-formyl-THF + ADP + phosphate  (cytoplasm)
   Genes: MIS1 [YBR084W]

6. methenyltetrahydrifikate cyclohydrolase (r_0724)
   5,10-methenyl-THF + H2O <=> 10-formyl-THF + H+  (cytoplasm)
   Genes: MIS1 [YBR084W]

7. methylenetetrahydrofolate dehydrogenase (NAD) (r_0731)
   5,10-methylenetetrahydrofolate + NAD => 5,10-methenyl-THF + NADH  (cytoplasm)
   Genes: MTD1 [YKR080W]

8. methylenetetrahydrofolate dehydrogenase (NADP) (r_0733)
   5,10-methylenetetrahydrofolate + NADP(+) <=> 5,10-methenyl-THF + NADPH  (cytoplasm)
   Genes: MIS1 [YBR084W]

Genes: MET13, MET12, ADE3, MIS1, MTD1